One subsystem of 1408268.58 (emmamglass/Bacterial_Pathogens_GENRE_Database), a genome-scale metabolic model of Corynebacterium ulcerans FRC58: 17 reactions and 9 genes.
The model file names no subsystems; reactions are grouped by the subsystem or pathway that their identifiers have in BiGG, VMH, KEGG or MetaCyc, so a group may be only a fragment of its pathway.
Gene identifiers with a prefix, such as cue:CULC0102_1086, appear to be sequence matches in KEGG and can belong to other species.

1. Isopropylmalate Isomerase, EC 4.2.1.33
   3-Isopropylmalate <-> 2-Isopropylmaleate + H2O  (cytosol)
   Genes: cue:CULC0102_1086 or cuz:Cul05146_1038

2. Isopropylmalate Isomerase, EC 4.2.1.33
   2-Isopropylmalate <-> H2O + 2-Isopropylmaleate  (cytosol)
   Genes: cue:CULC0102_1086 or cuz:Cul05146_1038

3. (R)-2-Methylmalate Hydro-Lyase, EC 4.2.1.35
   D-Citramalate <-> H2O + Citraconate  (cytosol)
   Genes: cue:CULC0102_1086 or cuz:Cul05146_1038

4. 2-methylmaleate hydratase
   H2O + Citraconate <-> D-erythro-3-Methylmalate  (cytosol)
   Genes: cue:CULC0102_1086 or cuz:Cul05146_1038

5. (2R,3S)-3-methylmalate:NAD+ oxidoreductase, EC 1.1.1.85
   NAD + D-erythro-3-Methylmalate -> NADH + CO2 + 2-Oxobutyrate  (cytosol)
   Genes: cue:CULC0102_1060

6. Acetolactate Synthase, EC 2.2.1.6
   Pyruvate + H+ + 2-Oxobutyrate <-> CO2 + 2-Aceto-2-hydroxybutanoate  (cytosol)
   Genes: cul:CULC22_00952 or cul:CULC22_00953

7. (S)-2-Aceto-2-hydroxybutanoate:NADP+ oxidoreductase (isomerizing), EC 1.1.1.86, 5.4.99.3
   2-Aceto-2-hydroxybutanoate <-> (R)-3-Hydroxy-3-methyl-2-oxopentanoate  (cytosol)
   Genes: cuc:CULC809_00939

8. (R)-2,3-Dihydroxy-3-methylpentanoate:NADP+ oxidoreductase, EC 1.1.1.86
   NADP + 2,3-Dihydroxy-3-methylvalerate <-> NADPH + H+ + (R)-3-Hydroxy-3-methyl-2-oxopentanoate  (cytosol)
   Genes: cuc:CULC809_00939

9. (S)-2-acetolactate pyruvate-lyase (carboxylating), EC 2.2.1.6, 4.1.3.18
   2 Pyruvate + H+ -> CO2 + (2S)-2-hydroxy-2-methyl-3-oxobutanoate  (cytosol)
   Genes: cul:CULC22_00952 or cul:CULC22_00953

10. (R)-2,3-Dihydroxy-3-methylbutanoate:NADP+ oxidoreductase (isomerizing), EC 1.1.1.86
   NADPH + H+ + (2S)-2-hydroxy-2-methyl-3-oxobutanoate <-> NADP + (2R)-2,3-dihydroxy-3-methylbutanoate  (cytosol)
   Genes: cuc:CULC809_00939

11. (R)-2,3-Dihydroxy-3-methylbutanoate hydro-lyase, EC 4.2.1.9
   (2R)-2,3-dihydroxy-3-methylbutanoate -> H2O + 3-Methyl-2-oxobutanoate  (cytosol)
   Genes: cue:CULC0102_1048

12. 2-Isopropylmalate Synthase, EC 2.3.3.13, 4.1.3.12
   3-Methyl-2-oxobutanoate + H2O + Acetyl-CoA -> CoA + H+ + 2-Isopropylmalate  (cytosol)
   Genes: cue:CULC0102_0248

13. Valine--Pyruvate Aminotransferase, EC 2.6.1.66
   Pyruvate + L-Valine <-> L-Alanine + 3-Methyl-2-oxobutanoate  (cytosol)
   Genes: cue:CULC0102_2146

14. (S)-2-Acetolactate methylmutase, EC 1.1.1.86, 5.4.99.3
   (2S)-2-hydroxy-2-methyl-3-oxobutanoate <-> 2-Oxo-3-hydroxyisovalerate  (cytosol)
   Genes: cuc:CULC809_00939

15. (R)-2,3-Dihydroxy-3-methylbutanoate:NADP+ oxidoreductase, EC 1.1.1.86
   NADP + 2,3-Dihydroxy-isovalerate <-> NADPH + H+ + 2-Oxo-3-hydroxyisovalerate  (cytosol)
   Genes: cuc:CULC809_00939

16. (2R,3S)-3-isopropylmalate:NAD+ oxidoreductase, EC 1.1.1.85
   NAD + 3-Isopropylmalate <-> 2-isopropyl-3-oxosuccinate + NADH + H+  (cytosol)
   Genes: cue:CULC0102_1060

17. Dihydroxy-Acid Dehydratase, EC 4.2.1.9
   2,3-Dihydroxy-3-methylvalerate -> 3MOP + H2O  (cytosol)
   Genes: cue:CULC0102_1048

Subsystem: Valine, leucine and isoleucine biosynthesis